Published model iMM904: Citric Acid Cycle
Organism: Saccharomyces cerevisiae S288C
17 reactions and 25 genes.
The model file names no subsystems; reactions are grouped by the subsystem or pathway that their identifiers have in BiGG, VMH, KEGG or MetaCyc, so a group may be only a fragment of its pathway.

reaction | equation | compartment | EC | gene rule | PMID
aconitase | Citrate ⇌ Isocitrate | cytosol | 4.2.1.3 | ACO1 [YLR304C] | -
isocitrate dehydrogenase NADP | Isocitrate + NADP+ → 2 Oxoglutarate + CO2 + Nicotinamide adenine dinucleotide phosphate reduced | cytosol | - | IDP2 [YLR174W] | -
citrate synthase | Acetyl CoA + H2O + Oxaloacetate → Citrate + CoA + H | peroxisome | 2.3.3.1, 2.3.3.16, 2.3.3.3 | CIT2 [YCR005C] | -
fumarase | Fumarate + H2O ⇌ L Malate | cytosol | 4.2.1.2 | FUM1 [YPL262W] | -
malate dehydrogenase | L Malate + NAD+ ⇌ H + Nicotinamide adenine dinucleotide reduced + Oxaloacetate | cytosol | 1.1.1.299, 1.1.1.37 | MDH2 [YOL126C] | -
Isocitrate dehydrogenase NADP | Isocitrate + NADP+ → 2 Oxoglutarate + CO2 + Nicotinamide adenine dinucleotide phosphate reduced | peroxisome | 1.1.1.42 | IDP3 [YNL009W] | -
succinate dehydrogenase | FAD + Succinate ⇌ FADH2 + Fumarate | mitochondria | 1.3.5.1 | (SDH3 [YKL141W] and SDH1 [YKL148C] and SDH2 [YLL041C] and SHH4 [YLR164W]) or (SDH4 [YDR178W] and SDH1 [YKL148C] and SDH2 [YLL041C] and SHH3 [YMR118C]) or (SDH4 [YDR178W] and SDH9 [YJL045W] and SDH3 [YKL141W] and SDH2 [YLL041C]) or (SDH4 [YDR178W] and SDH3 [YKL141W] and SDH1 [YKL148C] and SDH2 [YLL041C]) | -
fumarase mitochondrial | Fumarate + H2O ⇌ L Malate | mitochondria | 4.2.1.2 | FUM1 [YPL262W] | -
malate dehydrogenase mitochondrial | L Malate + NAD+ ⇌ H + Nicotinamide adenine dinucleotide reduced + Oxaloacetate | mitochondria | 1.1.1.299, 1.1.1.37 | MDH1 [YKL085W] | -
citrate synthase | Acetyl CoA + H2O + Oxaloacetate → Citrate + CoA + H | mitochondria | 2.3.3.1, 2.3.3.16, 2.3.3.3 | CIT1 [YNR001C] or CIT3 [YPR001W] | -
Aconitate hydratase | Citrate ⇌ Isocitrate | mitochondria | 4.2.1.3 | ACO1 [YLR304C] or ACO2 [YJL200C] | -
Isocitrate dehydrogenase NAD | Isocitrate + NAD+ → 2 Oxoglutarate + CO2 + Nicotinamide adenine dinucleotide reduced | mitochondria | 1.1.1.286, 1.1.1.41 | IDH1 [YNL037C] and IDH2 [YOR136W] | -
oxoglutarate dehydrogenase lipoamide | 2 Oxoglutarate + H + Lipoamide ⇌ CO2 + S Succinyldihydrolipoamide | mitochondria | 1.2.4.2 | KGD1 [YIL125W] and KGD2 [YDR148C] and LPD1 [YFL018C] | -
oxoglutarate dehydrogenase dihydrolipoamide S succinyltransferase | CoA + S Succinyldihydrolipoamide → Dihydrolipoamide + Succinyl CoA | mitochondria | 2.3.1.61 | KGD1 [YIL125W] and KGD2 [YDR148C] and LPD1 [YFL018C] | -
Succinate CoA ligase ADP forming | ATP + CoA + Succinate ⇌ ADP + Phosphate + Succinyl CoA | mitochondria | 6.2.1.5 | LSC2 [YGR244C] and LSC1 [YOR142W] | -
Isocitrate dehydrogenase NADP | Isocitrate + NADP+ → 2 Oxoglutarate + CO2 + Nicotinamide adenine dinucleotide phosphate reduced | mitochondria | 1.1.1.42 | IDP1 [YDL066W] | -
succinate dehydrogenase ubiquinone 6 mitochondrial | Ubiquinone 6 + Succinate ⇌ Fumarate + Ubiquinol 6 | mitochondria | 1.3.5.1 | (SDH4 [YDR178W] and SDH3 [YKL141W] and SDH1 [YKL148C] and SDH2 [YLL041C]) or (SDH3 [YKL141W] and SDH1 [YKL148C] and SDH2 [YLL041C] and SHH4 [YLR164W]) or (SDH4 [YDR178W] and SDH1 [YKL148C] and SDH2 [YLL041C] and SHH3 [YMR118C]) or (SDH4 [YDR178W] and SDH9 [YJL045W] and SDH3 [YKL141W] and SDH2 [YLL041C]) | -